# Lipoic acid metabolism - Calothrix sp. PCC 6303
KEGG pathway calt00785
Organism: Calothrix sp. PCC 6303 (Prokaryotes > Bacteria > Cyanobacteriota > Calothrix)
Derived from the reference map by orthology, which does not show that the pathway is active here.
Class: Metabolism > Metabolism of cofactors and vitamins

## Pyruvate oxidation, pyruvate => acetyl-CoA (module M00307, complete in this genome)
(1) Pyruvate + Thiamin diphosphate => 2-(alpha-Hydroxyethyl)thiamine diphosphate. Pyruvate + Thiamin diphosphate <=> 2-(alpha-Hydroxyethyl)thiamine diphosphate + CO2 (R00014, EC 1.2.4.1). Catalysed by pyruvate dehydrogenase E1 component subunit alpha: Cal6303_3463; pyruvate dehydrogenase E1 component subunit beta: Cal6303_0734.
(2) 2-(alpha-Hydroxyethyl)thiamine diphosphate + Enzyme N6-(lipoyl)lysine <=> [Dihydrolipoyllysine-residue acetyltransferase] S-acetyldihydrolipoyllysine + Thiamin diphosphate (R03270, EC 1.2.4.1). Catalysed by pyruvate dehydrogenase E1 component subunit alpha: Cal6303_3463; pyruvate dehydrogenase E1 component subunit beta: Cal6303_0734.
(3) [Dihydrolipoyllysine-residue acetyltransferase] S-acetyldihydrolipoyllysine => Acetyl-CoA + Enzyme N6-(dihydrolipoyl)lysine. Acetyl-CoA + Enzyme N6-(dihydrolipoyl)lysine <=> CoA + [Dihydrolipoyllysine-residue acetyltransferase] S-acetyldihydrolipoyllysine (R02569, EC 2.3.1.12). Catalysed by pyruvate dehydrogenase E2 component (dihydrolipoyllysine-residue acetyltransferase): Cal6303_4622.
* Alternative to steps 1-3: Pyruvate => Acetyl-CoA. Pyruvate + CoA + NAD+ <=> Acetyl-CoA + CO2 + NADH + H+ (R00209, EC 1.2.1.104). Catalysed by pyruvate dehydrogenase E1 component subunit alpha: Cal6303_3463; pyruvate dehydrogenase E1 component subunit beta: Cal6303_0734; dihydrolipoyl dehydrogenase: Cal6303_4192; pyruvate dehydrogenase E2 component (dihydrolipoyllysine-residue acetyltransferase): Cal6303_4622. Alternatively: 2 Reduced ferredoxin + Acetyl-CoA + CO2 + 2 H+ <=> 2 Oxidized ferredoxin + Pyruvate + CoA (R01196, EC 1.2.7.1). Catalysed by pyruvate-ferredoxin/flavodoxin oxidoreductase: Cal6303_3944. Alternatively: Pyruvate + CoA + Oxidized flavodoxin <=> Acetyl-CoA + CO2 + Reduced flavodoxin (R10866, EC 1.2.8.1). Catalysed by pyruvate-ferredoxin/flavodoxin oxidoreductase: Cal6303_3944.
(4) Enzyme N6-(dihydrolipoyl)lysine <=> Enzyme N6-(lipoyl)lysine. Enzyme N6-(dihydrolipoyl)lysine + NAD+ <=> Enzyme N6-(lipoyl)lysine + NADH + H+ (R07618, EC 1.8.1.4). Catalysed by dihydrolipoyl dehydrogenase: Cal6303_4192.

## Lipoic acid biosynthesis, plants and bacteria, octanoyl-ACP => dihydrolipoyl-E2/H (module M00881, complete in this genome)
(1) Octanoyl-[acp] => [Lipoyl-carrier protein E2]-N6-octanoyl-L-lysine. Octanoyl-[acp] + Lipoyl-carrier protein E2 <=> [Lipoyl-carrier protein E2]-N6-octanoyl-L-lysine + Acyl-carrier protein (R12427, EC 2.3.1.181). Catalysed by lipoyl(octanoyl) transferase: Cal6303_0806.
(2) [Lipoyl-carrier protein E2]-N6-octanoyl-L-lysine => Enzyme N6-(dihydrolipoyl)lysine. [Lipoyl-carrier protein E2]-N6-octanoyl-L-lysine + [Fe-S] cluster scaffold protein carrying a [4Fe-4S]2+ cluster + 2 S-Adenosyl-L-methionine + 2 Reduced [2Fe-2S] ferredoxin + 8 H+ <=> Enzyme N6-(dihydrolipoyl)lysine + [Fe-S] cluster scaffold protein + 2 Hydrogen sulfide + 4 Fe2+ + 2 L-Methionine + 2 5'-Deoxyadenosine + 2 Oxidized [2Fe-2S] ferredoxin (R12423, EC 2.8.1.8). Catalysed by lipoyl synthase: Cal6303_0718, Cal6303_5174.
(3) From the substrate of step 1: Octanoyl-[acp] => [Glycine cleavage system H]-N6-octanoyl-L-lysine. Octanoyl-[acp] + Glycine cleavage system H <=> [Glycine cleavage system H]-N6-octanoyl-L-lysine + Acyl-carrier protein (R12428, EC 2.3.1.181). Catalysed by lipoyl(octanoyl) transferase: Cal6303_0806.
(4) [Glycine cleavage system H]-N6-octanoyl-L-lysine => Dihydrolipoylprotein. [Glycine cleavage system H]-N6-octanoyl-L-lysine + [Fe-S] cluster scaffold protein carrying a [4Fe-4S]2+ cluster + 2 S-Adenosyl-L-methionine + 2 Reduced [2Fe-2S] ferredoxin + 8 H+ <=> Dihydrolipoylprotein + [Fe-S] cluster scaffold protein + 2 Hydrogen sulfide + 4 Fe2+ + 2 L-Methionine + 2 5'-Deoxyadenosine + 2 Oxidized [2Fe-2S] ferredoxin (R12424, EC 2.8.1.8). Catalysed by lipoyl synthase: Cal6303_0718, Cal6303_5174.

## Glycine cleavage system (module M00621, complete in this genome)
(1) Glycine + Lipoylprotein <=> [Protein]-S8-aminomethyldihydrolipoyllysine + CO2 (R03425, EC 1.4.4.2). Catalysed by glycine cleavage system P protein (glycine dehydrogenase): Cal6303_3308.
(2) [Protein]-S8-aminomethyldihydrolipoyllysine + Tetrahydrofolate <=> Dihydrolipoylprotein + 5,10-Methylenetetrahydrofolate + Ammonia (R04125, EC 2.1.2.10). Catalysed by glycine cleavage system T protein (aminomethyltransferase): Cal6303_3304.
(3) Dihydrolipoylprotein <=> Lipoylprotein. Dihydrolipoylprotein + NAD+ <=> Lipoylprotein + NADH + H+ (R03815, EC 1.8.1.4). Catalysed by dihydrolipoyl dehydrogenase: Cal6303_4192.
(4) From the substrate of step 2: Glycine + Tetrahydrofolate => Ammonia + 5,10-Methylenetetrahydrofolate. Glycine + Tetrahydrofolate + NAD+ <=> 5,10-Methylenetetrahydrofolate + Ammonia + CO2 + NADH + H+ (R01221, EC 1.4.1.27). Catalysed by glycine cleavage system P protein (glycine dehydrogenase): Cal6303_3308; dihydrolipoyl dehydrogenase: Cal6303_4192; glycine cleavage system T protein (aminomethyltransferase): Cal6303_3304; glycine cleavage system H protein: Cal6303_3305.

## Further reactions
* (R)-Lipoate => Lipoyl-AMP. ATP + (R)-Lipoate <=> Diphosphate + Lipoyl-AMP (R07770, EC 6.3.1.20). Catalysed by lipoate---protein ligase: Cal6303_2899.
* Octanoic acid => [Lipoyl-carrier protein E2]-N6-octanoyl-L-lysine. ATP + Octanoic acid + Lipoyl-carrier protein E2 <=> [Lipoyl-carrier protein E2]-N6-octanoyl-L-lysine + AMP + Diphosphate (R12429, EC 6.3.1.20). Catalysed by lipoate---protein ligase: Cal6303_2899.
* (R)-Lipoate => Lipoylprotein. ATP + (R)-Lipoate + Glycine cleavage system H <=> Lipoylprotein + AMP + Diphosphate (R12433, EC 6.3.1.20). Catalysed by lipoate---protein ligase: Cal6303_2899.
* Dihydrolipoate => Dihydrolipoyl-AMP. ATP + Dihydrolipoate <=> Dihydrolipoyl-AMP + Diphosphate (R12434). Catalysed by lipoate---protein ligase: Cal6303_2899.
* (R)-Lipoate => Enzyme N6-(lipoyl)lysine. ATP + (R)-Lipoate + Lipoyl-carrier protein E2 <=> Enzyme N6-(lipoyl)lysine + AMP + Diphosphate (R12449, EC 6.3.1.20). Catalysed by lipoate---protein ligase: Cal6303_2899.

## Modules complete in this genome
* Glycine cleavage system (M00621)
* Pyruvate oxidation, pyruvate => acetyl-CoA (M00307)
* Lipoic acid biosynthesis, plants and bacteria, octanoyl-ACP => dihydrolipoyl-E2/H (M00881)
